One subsystem of AGORA2 Streptococcus pneumoniae GA43257, a genome-scale metabolic model of Streptococcus pneumoniae GA43257, version 2.01: 11 reactions and 9 genes.

reaction | equation | compartment | EC | gene rule | PMID
aspartate kinase, irreversible | L-aspartate + ATP → 4-Phospho-L-aspartate + ADP | cytosol | - | 760816.3.390.peg | -
aspartate-semialdehyde dehydrogenase | L-Aspartate 4-semialdehyde + NADP+ + phosphate ⇌ 4-Phospho-L-aspartate + H+ + NADPH | cytosol | 1.2.1.11 | 760816.3.850_2.peg | -
homoserine dehydrogenase (NADH) | L-homoserine + NAD+ ⇌ L-Aspartate 4-semialdehyde + H+ + NADH | cytosol | 1.1.1.3 | 760816.3.1287.peg | -
homoserine dehydrogenase (NADPH) | L-homoserine + NADP+ ⇌ L-Aspartate 4-semialdehyde + H+ + NADPH | cytosol | 1.1.1.3 | 760816.3.1287.peg | -
homoserine kinase | ATP + L-homoserine → ADP + H+ + O-phosphonato-L-homoserine(2-) | cytosol | 2.7.1.39 | 760816.3.1286_6.peg | -
Threonine Synthase | H2O + O-phosphonato-L-homoserine(2-) → phosphate + L-threonine | cytosol | 4.2.3.1 | 760816.3.2002.peg | -
L-Threonine Deaminase | L-threonine → 2-Oxobutanoate + Ammonium | cytosol | 4.3.1.19 | 760816.3.424_3.peg | -
3-Phospho-D-glycerateNAD+ 2-oxidoreductase | 3-Phospho-D-glycerate + NAD+ ⇌ 3-phosphonatooxypyruvate(3-) + H+ + NADH | cytosol | 1.1.1.95 | - | -
Phosphoserine Transaminase | 3-phosphonatooxypyruvate(3-) + L-glutamate → 2-Oxoglutarate + O-Phospho-L-serine | cytosol | 2.6.1.52 | - | -
Phosphoserine Phosphatase (L-Serine) | H2O + O-Phospho-L-serine → phosphate + L-serine | cytosol | 3.1.3.3 | 760816.3.717_4.peg or 760816.3.718_4.peg | -
Glycine Hydroxymethyltransferase, Reversible | L-serine + 5,6,7,8-Tetrahydrofolate ⇌ Glycine + H2O + 5,10-Methylenetetrahydrofolate | cytosol | 2.1.2.1 | 760816.3.841.peg | -

Genes: 760816.3.850_2.peg, 760816.3.390.peg, 760816.3.841.peg, 760816.3.1287.peg, 760816.3.1286_6.peg, 760816.3.717_4.peg, 760816.3.718_4.peg, 760816.3.424_3.peg, 760816.3.2002.peg

Subsystem: Glycine, serine, alanine, and threonine metabolism